One subsystem of AGORA2 Enterococcus faecalis A 2 1, a genome-scale metabolic model of Enterococcus faecalis A 2 1, version 2.01: 7 reactions and 7 genes.

- L-Aspartate 4-semialdehyde + Pyruvate <-> 4-hydroxy-tetrahydrodipicolinate + H2O + H+ in the cytosol. 4-hydroxy-tetrahydrodipicolinate synthase, encoded by 1169245.3.1123.peg or 1169245.3.458.peg.
- 4-hydroxy-tetrahydrodipicolinate + H+ + NADH <-> H2O + NAD+ + 2,3,4,5-Tetrahydrodipicolinate in the cytosol. 4-hydroxy-tetrahydrodipicolinate reductase, encoded by 1169245.3.1423.peg.
- L-glutamate + H2O + H+ + 2,3,4,5-Tetrahydrodipicolinate -> LL-2,6-Diaminoheptanedioate + 2-Oxoglutarate in the cytosol. L,L-diaminopimelate aminotransferase (irreversible), encoded by 1169245.3.1072.peg.
- LL-2,6-Diaminoheptanedioate <-> meso-2,6-Diaminoheptanedioate in the cytosol. diaminopimelate epimerase (EC 5.1.1.7), encoded by WUC_RS05720.
- 2-Oxoglutarate + N6-Acetyl-LL-2,6-diaminoheptanedioate <-> N Acetyl L 2 amino 6 oxopimelate + L-glutamate in the cytosol. Acetyl-L,L-diaminopimelate aminotransferase (EC 2.6.1.-), encoded by 1169245.3.1073.peg.
- H2O + N6-Acetyl-LL-2,6-diaminoheptanedioate -> LL-2,6-Diaminoheptanedioate + Acetate in the cytosol. N-acetyl-L,L-diaminopimelate deacetylase irreversible, encoded by 1169245.3.409_17.peg.
- H+ + L-lysine -> 1,5-Diaminopentane + CO2 in the cytosol. lysine decarboxylase (EC 4.1.1.18), no gene assigned.

Genes: 1169245.3.1072.peg, 1169245.3.1423.peg, 1169245.3.1123.peg, 1169245.3.458.peg, 1169245.3.1073.peg, 1169245.3.409_17.peg, WUC_RS05720

Subsystem: Lysine metabolism